BiGGr 37762_6: Transport
Organism: Escherichia coli B (genome 37762.6)
132 reactions and 106 genes.
The model file names no subsystems; reactions are grouped by the subsystem or pathway that their identifiers have in BiGG, VMH, KEGG or MetaCyc, so a group may be only a fragment of its pathway.

1. N-acetylmuramate transport via diffusion (extracellular to periplasm)
   N-Acetylmuramate [extracellular space] -> N-Acetylmuramate [periplasm]
   Genes: KJKPBCMM_00969 or KJKPBCMM_01763 or KJKPBCMM_02189 or KJKPBCMM_02959

2. N-acetylmuramate transport via PEP:Pyr PTS (periplasm)
   N-Acetylmuramate [periplasm] + phosphonatoenolpyruvate [cytosol] -> N-acetyl-beta-muramate 6-phosphate [cytosol] + pyruvate [cytosol]
   Genes: KJKPBCMM_03142 and KJKPBCMM_03141 and KJKPBCMM_03140 and KJKPBCMM_03154

3. Nitrate reductase (Ubiquinol-8)
   nitrate [periplasm] + ubiquinol-8 [cytosol] -> H2O [periplasm] + nitrite [periplasm] + ubiquinone-8 [cytosol]
   Genes: KJKPBCMM_02948 and KJKPBCMM_02945 and KJKPBCMM_02947 and KJKPBCMM_02949 and KJKPBCMM_02946

4. Nitrite Reductase (Menaquinole-8, periplasm)
   2 hydron [periplasm] + 3 menaquinol-8 [cytosol] + nitrite [periplasm] -> 2 H2O [periplasm] + 3 menaquinone-8 [cytosol] + ammonium [periplasm]
   Genes: KJKPBCMM_00393 and KJKPBCMM_00394 and KJKPBCMM_00395 and KJKPBCMM_00396

5. DsbA protein reoxidation reaction (anaerobic)
   Periplasmic protein disulfide isomerase I (reduced) [periplasm] + menaquinone-8 [cytosol] -> Periplasmic protein disulfide isomerase I (oxidized) [periplasm] + menaquinol-8 [cytosol]
   Genes: KJKPBCMM_01995 and KJKPBCMM_00173

6. Nitrate reductase (Menaquinol-8) (periplasm)
   2 hydron [cytosol] + menaquinol-8 [cytosol] + nitrate [cytosol] -> H2O [cytosol] + 2 hydron [periplasm] + menaquinone-8 [cytosol] + nitrite [cytosol]
   Genes: (KJKPBCMM_02266 and KJKPBCMM_02267 and KJKPBCMM_02265 and KJKPBCMM_02264) or (KJKPBCMM_02039 and KJKPBCMM_02042 and KJKPBCMM_02041 and KJKPBCMM_02040)

7. Coprogen transport via ton system (extracellular)
   Coprogen [extracellular space] + hydron [periplasm] -> Coprogen [periplasm] + hydron [cytosol]
   Genes: KJKPBCMM_01931 and KJKPBCMM_02065 and KJKPBCMM_03696 and KJKPBCMM_03697

8. Coprogen transport via ABC system (periplasm)
   ATP(4-) [cytosol] + Coprogen [periplasm] + H2O [cytosol] -> ADP(3-) [cytosol] + Coprogen [cytosol] + hydron [cytosol] + phosphate [cytosol]
   Genes: KJKPBCMM_00873 and KJKPBCMM_00875 and KJKPBCMM_00874

9. Nitrate reductase (Ubiquinol-8) (periplasm)
   2 hydron [cytosol] + nitrate [cytosol] + ubiquinol-8 [cytosol] -> H2O [cytosol] + 2 hydron [periplasm] + nitrite [cytosol] + ubiquinone-8 [cytosol]
   Genes: (KJKPBCMM_02266 and KJKPBCMM_02267 and KJKPBCMM_02265 and KJKPBCMM_02264) or (KJKPBCMM_02039 and KJKPBCMM_02042 and KJKPBCMM_02041 and KJKPBCMM_02040)

10. Ferric-dicitrate transport via ton system (extracellular)
   Fe(III)dicitrate [extracellular space] + hydron [periplasm] -> Fe(III)dicitrate [periplasm] + hydron [cytosol]
   Genes: KJKPBCMM_02065 and KJKPBCMM_03696 and KJKPBCMM_03697 and KJKPBCMM_00618

11. Iron transport from ferric-dicitrate via ABC system (periplasm)
   ATP(4-) [cytosol] + Fe(III)dicitrate [periplasm] + H2O [cytosol] -> ADP(3-) [cytosol] + 2 citrate(3-) [cytosol] + iron(3+) [cytosol] + hydron [cytosol] + phosphate [cytosol]
   Genes: KJKPBCMM_00614 and KJKPBCMM_00615 and KJKPBCMM_00616 and KJKPBCMM_00617

12. thymidine transport in via proton symport (periplasm)
   hydron [periplasm] + thymidine [periplasm] <-> hydron [cytosol] + thymidine [cytosol]
   Genes: GAP

13. adenosine transport in via proton symport (periplasm)
   adenosine [periplasm] + hydron [periplasm] <-> adenosine [cytosol] + hydron [cytosol]
   Genes: GAP

14. cytidine transport in via proton symport (periplasm)
   cytidine [periplasm] + hydron [periplasm] <-> cytidine [cytosol] + hydron [cytosol]
   Genes: GAP

15. Fe-enterobactin transport via ton system (extracellular)
   Fe-enterobactin [extracellular space] + hydron [periplasm] -> Fe-enterobactin [periplasm] + hydron [cytosol]
   Genes: KJKPBCMM_01269 and KJKPBCMM_02065 and KJKPBCMM_03696 and KJKPBCMM_03697

16. Fe-enterobactin transport via ABC system (periplasm)
   ATP(4-) [cytosol] + Fe-enterobactin [periplasm] + H2O [cytosol] -> ADP(3-) [cytosol] + Fe-enterobactin [cytosol] + hydron [cytosol] + phosphate [cytosol]
   Genes: KJKPBCMM_01275 and KJKPBCMM_01278 and KJKPBCMM_01276 and KJKPBCMM_01274

17. Ferroxamine (minus Fe3) secretion (to extracellular)
   Ferroxamine minus Fe(3) [periplasm] + hydron [periplasm] -> Ferroxamine minus Fe(3) [extracellular space] + hydron [cytosol]

18. Fe(III)hydroxamate unloaded secretion (extracellular)
   Fe(III)hydoxamate, unloaded [periplasm] + hydron [periplasm] -> Fe(III)hydoxamate, unloaded [extracellular space] + hydron [cytosol]

19. Ferroxamine (minus Fe3) secretion (to periplasm)
   Ferroxamine minus Fe(3) [cytosol] + hydron [periplasm] -> Ferroxamine minus Fe(3) [periplasm] + hydron [cytosol]

20. Ferrichrome (minus Fe) secretion (to periplasm)
   Ferrichrome minus Fe(III) [cytosol] + hydron [periplasm] -> Ferrichrome minus Fe(III) [periplasm] + hydron [cytosol]

21. Ferrichrome (minus Fe) secretion (to extracellular)
   Ferrichrome minus Fe(III) [periplasm] + hydron [periplasm] -> Ferrichrome minus Fe(III) [extracellular space] + hydron [cytosol]

22. Nitrite Reductase (Ubiquinole-8, periplasm)
   2 hydron [periplasm] + nitrite [periplasm] + 3 ubiquinol-8 [cytosol] -> 2 H2O [periplasm] + ammonium [periplasm] + 3 ubiquinone-8 [cytosol]
   Genes: KJKPBCMM_00393 and KJKPBCMM_00394 and KJKPBCMM_00395 and KJKPBCMM_00396

23. GlcNAc-anhMurNAc tripeptide transport in via proton symport (periplasm)
   N-Acetyl-D-glucosamine(anhydrous)N-Acetylmuramyl-tripeptide [periplasm] + hydron [periplasm] -> N-Acetyl-D-glucosamine(anhydrous)N-Acetylmuramyl-tripeptide [cytosol] + hydron [cytosol]
   Genes: KJKPBCMM_01120

24. GlcNAc-anhMurNAc tetrapeptide transport in via proton symport (periplasm)
   N-Acetyl-D-glucosamine(anhydrous)N-Acetylmuramyl-tetrapeptide [periplasm] + hydron [periplasm] -> N-Acetyl-D-glucosamine(anhydrous)N-Acetylmuramyl-tetrapeptide [cytosol] + hydron [cytosol]
   Genes: KJKPBCMM_01120

25. GlcNAc-anhMurNAc transport in via proton symport (periplasm)
   N-Acetyl-D-glucosamine(anhydrous)N-Acetylmuramic acid [periplasm] + hydron [periplasm] -> N-Acetyl-D-glucosamine(anhydrous)N-Acetylmuramic acid [cytosol] + hydron [cytosol]
   Genes: KJKPBCMM_01120

26. Coprogen unloaded secretion
   Coprogen unloaded (no Fe(III)) [cytosol] + hydron [periplasm] -> Coprogen unloaded (no Fe(III)) [periplasm] + hydron [cytosol]

27. Coprogen unloaded secretion (extracellular)
   Coprogen unloaded (no Fe(III)) [periplasm] + hydron [periplasm] -> Coprogen unloaded (no Fe(III)) [extracellular space] + hydron [cytosol]

28. Ferrichrome transport via ton system (extracellular)
   Ferrichrome [extracellular space] + hydron [periplasm] -> Ferrichrome [periplasm] + hydron [cytosol]
   Genes: KJKPBCMM_02065 and KJKPBCMM_03696 and KJKPBCMM_03697 and KJKPBCMM_00872

29. Ferrichrome transport via ABC system (periplasm)
   ATP(4-) [cytosol] + Ferrichrome [periplasm] + H2O [cytosol] -> ADP(3-) [cytosol] + Ferrichrome [cytosol] + hydron [cytosol] + phosphate [cytosol]
   Genes: KJKPBCMM_00875 and KJKPBCMM_00874 and KJKPBCMM_00873

30. Aerobactin transport via ton system (extracellular)
   Aerobactin [extracellular space] + hydron [periplasm] -> Aerobactin [periplasm] + hydron [cytosol]

31. Aerobactin transport via ABC system (periplasm)
   Aerobactin [periplasm] + ATP(4-) [cytosol] + H2O [cytosol] -> ADP(3-) [cytosol] + Aerobactin [cytosol] + hydron [cytosol] + phosphate [cytosol]
   Genes: KJKPBCMM_00873 and KJKPBCMM_00875 and KJKPBCMM_00874

32. Fe(III)hydroxamine transport via ton system (extracellular)
   Fe(III)hydroxamate [extracellular space] + hydron [periplasm] -> Fe(III)hydroxamate [periplasm] + hydron [cytosol]
   Genes: KJKPBCMM_02065 and KJKPBCMM_03696 and KJKPBCMM_03697 and KJKPBCMM_00872

33. Ferric-dicitrate transport via ABC system (periplasm)
   ATP(4-) [cytosol] + Fe(III)hydroxamate [periplasm] + H2O [cytosol] -> ADP(3-) [cytosol] + Fe(III)hydroxamate [cytosol] + hydron [cytosol] + phosphate [cytosol]
   Genes: KJKPBCMM_00873 and KJKPBCMM_00874 and KJKPBCMM_00875

34. Fe(III)hydroxamate unloaded secretion
   Fe(III)hydoxamate, unloaded [cytosol] + hydron [periplasm] -> Fe(III)hydoxamate, unloaded [periplasm] + hydron [cytosol]

35. Ferric 2,3-dihydroxybenzoylserine transport via ton system (extracellular)
   Ferric 2,3-dihydroxybenzoylserine [extracellular space] + hydron [periplasm] -> Ferric 2,3-dihydroxybenzoylserine [periplasm] + hydron [cytosol]
   Genes: (KJKPBCMM_02065 and KJKPBCMM_03696 and KJKPBCMM_03697 and KJKPBCMM_01611) or (KJKPBCMM_02065 and KJKPBCMM_03696 and KJKPBCMM_03697 and KJKPBCMM_02899)

36. Ferroxamine transport via ton system (extracellular)
   Generic ferrioxamine-Fe-III [extracellular space] + hydron [periplasm] -> Generic ferrioxamine-Fe-III [periplasm] + hydron [cytosol]
   Genes: KJKPBCMM_00872 and KJKPBCMM_02065 and KJKPBCMM_03696 and KJKPBCMM_03697

37. Ferroxamine transport via ABC system (periplasm)
   ATP(4-) [cytosol] + Generic ferrioxamine-Fe-III [periplasm] + H2O [cytosol] -> ADP(3-) [cytosol] + Generic ferrioxamine-Fe-III [cytosol] + hydron [cytosol] + phosphate [cytosol]
   Genes: KJKPBCMM_00874 and KJKPBCMM_00875 and KJKPBCMM_00873

38. 2,3-diaminopropionate transport in via proton symport
   2,3-diaminopropionate [periplasm] + hydron [periplasm] -> 2,3-diaminopropionate [cytosol] + hydron [cytosol]

39. Fusidic acid transport via TolC system
   Fusidic acid [periplasm] + hydron [periplasm] -> Fusidic acid [extracellular space] + hydron [cytosol]
   Genes: (KJKPBCMM_01151 and KJKPBCMM_03723 and KJKPBCMM_01150) or (KJKPBCMM_01151 and KJKPBCMM_03723 and KJKPBCMM_03185)

40. Fusidic acid transport via diffusion (extracellular to periplasm)
   Fusidic acid [extracellular space] <-> Fusidic acid [periplasm]
   Genes: KJKPBCMM_02959 or KJKPBCMM_01763 or KJKPBCMM_02189 or KJKPBCMM_00969

41. Indole transport via proton symport, irreversible (periplasm)
   hydron [periplasm] + 3H-indole [periplasm] -> hydron [cytosol] + 3H-indole [cytosol]
   Genes: KJKPBCMM_03844

42. 1-O-methyl-Beta-D-glucuronate transport via proton symport (periplasm)
   hydron [periplasm] + 1-O-methyl-Beta-D-glucuronate [periplasm] -> hydron [cytosol] + 1-O-methyl-Beta-D-glucuronate [cytosol]
   Genes: KJKPBCMM_02409

43. Nitrate reductase (Menaquinol-8) (periplasm)
   menaquinol-8 [cytosol] + nitrate [periplasm] -> H2O [periplasm] + menaquinone-8 [cytosol] + nitrite [periplasm]
   Genes: KJKPBCMM_02949 and KJKPBCMM_02946 and KJKPBCMM_02945

44. L-ascorbate transport via PEP:Pyr PTS (periplasm)
   L-ascorbic acid [periplasm] + phosphonatoenolpyruvate [cytosol] -> L-ascorbate-6-phosphate [cytosol] + pyruvate [cytosol]
   Genes: KJKPBCMM_00522 and KJKPBCMM_00520 and KJKPBCMM_03140 and KJKPBCMM_03141 and KJKPBCMM_00521

45. Maltotriose transport via diffusion (extracellular to periplasm) irreversible
   Maltotriose [extracellular space] -> Maltotriose [periplasm]
   Genes: KJKPBCMM_00355

46. Maltotriose transport via ABC system (periplasm)
   ATP(4-) [cytosol] + H2O [cytosol] + Maltotriose [periplasm] -> ADP(3-) [cytosol] + hydron [cytosol] + Maltotriose [cytosol] + phosphate [cytosol]
   Genes: KJKPBCMM_00352 and KJKPBCMM_00354 and KJKPBCMM_00351 and KJKPBCMM_00350

47. MaltotetraoseMaltotriose transport via diffusion (extracellular to periplasm) irreversible
   Maltotetraose [extracellular space] -> Maltotetraose [periplasm]
   Genes: KJKPBCMM_00355

48. Maltotetraose transport via ABC system (periplasm)
   ATP(4-) [cytosol] + H2O [cytosol] + Maltotetraose [periplasm] -> ADP(3-) [cytosol] + hydron [cytosol] + Maltotetraose [cytosol] + phosphate [cytosol]
   Genes: KJKPBCMM_00351 and KJKPBCMM_00350 and KJKPBCMM_00352 and KJKPBCMM_00354

49. MaltopentaoseMaltotriose transport via diffusion (extracellular to periplasm) irreversible
   Maltopentaose [extracellular space] -> Maltopentaose [periplasm]
   Genes: KJKPBCMM_00355

50. Maltopentaose transport via ABC system (periplasm)
   ATP(4-) [cytosol] + H2O [cytosol] + Maltopentaose [periplasm] -> ADP(3-) [cytosol] + hydron [cytosol] + Maltopentaose [cytosol] + phosphate [cytosol]
   Genes: KJKPBCMM_00354 and KJKPBCMM_00350 and KJKPBCMM_00351 and KJKPBCMM_00352

51. Thiosulfate transport via diffusion (extracellular to periplasm)
   Thiosulfate [extracellular space] <-> Thiosulfate [periplasm]
   Genes: KJKPBCMM_00969 or KJKPBCMM_01763 or KJKPBCMM_02189 or KJKPBCMM_02959

52. Thiosulfate transport via ABC system (periplasm)
   ATP(4-) [cytosol] + H2O [cytosol] + Thiosulfate [periplasm] -> ADP(3-) [cytosol] + hydron [cytosol] + phosphate [cytosol] + Thiosulfate [cytosol]
   Genes: (KJKPBCMM_03148 and KJKPBCMM_03147 and KJKPBCMM_03149 and KJKPBCMM_00234) or (KJKPBCMM_03147 and KJKPBCMM_03150 and KJKPBCMM_03149 and KJKPBCMM_03148)

53. Lipid (cold) A transport via ABC system (periplasm)
   ATP(4-) [cytosol] + H2O [cytosol] + Cold adapted KDO(2)-lipid (A) [cytosol] -> ADP(3-) [cytosol] + hydron [cytosol] + Cold adapted KDO(2)-lipid (A) [periplasm] + phosphate [cytosol]
   Genes: KJKPBCMM_01748

54. Cold lipid A transport via ABC system (periplasm to extracellular)
   ATP(4-) [cytosol] + H2O [cytosol] + Cold adapted KDO(2)-lipid (A) [periplasm] -> ADP(3-) [cytosol] + hydron [cytosol] + Cold adapted KDO(2)-lipid (A) [extracellular space] + phosphate [cytosol]
   Genes: KJKPBCMM_00586 and KJKPBCMM_00585 and KJKPBCMM_03882 and KJKPBCMM_03884 and KJKPBCMM_03883 and KJKPBCMM_00778 and KJKPBCMM_01331

55. D-methionine transport via diffusion (extracellular to periplasm)
   D-Methionine [extracellular space] <-> D-Methionine [periplasm]
   Genes: KJKPBCMM_00969 or KJKPBCMM_01763 or KJKPBCMM_02189 or KJKPBCMM_02959

56. D-methionine transport via ABC system (periplasm)
   ATP(4-) [cytosol] + H2O [cytosol] + D-Methionine [periplasm] -> ADP(3-) [cytosol] + hydron [cytosol] + D-Methionine [cytosol] + phosphate [cytosol]
   Genes: KJKPBCMM_00921 and KJKPBCMM_00922 and KJKPBCMM_00920

57. 1,4-alpha-D-glucan transport via diffusion (extracellular to periplasm) irreversible
   1,4-alpha-D-glucan [extracellular space] -> 1,4-alpha-D-glucan [periplasm]
   Genes: KJKPBCMM_00355

58. 1,4-alpha-D-glucan transport via ABC system (periplasm)
   1,4-alpha-D-glucan [periplasm] + ATP(4-) [cytosol] + H2O [cytosol] -> 1,4-alpha-D-glucan [cytosol] + ADP(3-) [cytosol] + hydron [cytosol] + phosphate [cytosol]
   Genes: KJKPBCMM_00350 and KJKPBCMM_00352 and KJKPBCMM_00354 and KJKPBCMM_00351

59. LalaDgluMdapDala (pentapeptide) transport via diffusion (extracellular to periplasm)
   L-alanine-D-glutamate-meso-2,6-diaminoheptanedioate-D-alanine [extracellular space] <-> L-alanine-D-glutamate-meso-2,6-diaminoheptanedioate-D-alanine [periplasm]
   Genes: KJKPBCMM_00969 or KJKPBCMM_01763 or KJKPBCMM_02189 or KJKPBCMM_02959

60. Tetrapeptide (LalaDgluMdapDala) transport via ABC system (periplasm)
   L-alanine-D-glutamate-meso-2,6-diaminoheptanedioate-D-alanine [periplasm] + ATP(4-) [cytosol] + H2O [cytosol] -> L-alanine-D-glutamate-meso-2,6-diaminoheptanedioate-D-alanine [cytosol] + ADP(3-) [cytosol] + hydron [cytosol] + phosphate [cytosol]
   Genes: (KJKPBCMM_02056 and KJKPBCMM_02060 and KJKPBCMM_02057 and KJKPBCMM_02058 and KJKPBCMM_02059) or (KJKPBCMM_02922 and KJKPBCMM_02925 and KJKPBCMM_02923 and KJKPBCMM_02924)

61. LalaDgluMdap (tripeptide) transport via diffusion (extracellular to periplasm)
   L-alanine-D-glutamate-meso-2,6-diaminoheptanedioate [extracellular space] <-> L-alanine-D-glutamate-meso-2,6-diaminoheptanedioate [periplasm]
   Genes: KJKPBCMM_00969 or KJKPBCMM_01763 or KJKPBCMM_02189 or KJKPBCMM_02959

62. Tripeptide (LalaDgluMdap) transport via ABC system (periplasm)
   L-alanine-D-glutamate-meso-2,6-diaminoheptanedioate [periplasm] + ATP(4-) [cytosol] + H2O [cytosol] -> L-alanine-D-glutamate-meso-2,6-diaminoheptanedioate [cytosol] + ADP(3-) [cytosol] + hydron [cytosol] + phosphate [cytosol]
   Genes: (KJKPBCMM_02058 and KJKPBCMM_02060 and KJKPBCMM_02057 and KJKPBCMM_02148 and KJKPBCMM_02059) or (KJKPBCMM_02922 and KJKPBCMM_02925 and KJKPBCMM_02923 and KJKPBCMM_02924) or (KJKPBCMM_02058 and KJKPBCMM_02060 and KJKPBCMM_02059 and KJKPBCMM_02057 and KJKPBCMM_02056)

63. GlcNAc-anhMurNAc transport via diffusion (extracellular to periplasm)
   N-Acetyl-D-glucosamine(anhydrous)N-Acetylmuramic acid [extracellular space] <-> N-Acetyl-D-glucosamine(anhydrous)N-Acetylmuramic acid [periplasm]
   Genes: KJKPBCMM_00969 or KJKPBCMM_01763 or KJKPBCMM_02189 or KJKPBCMM_02959

64. Transport (cytoplasm to periplasm)
   Undecaprenyl phosphate-4-amino-4-deoxy-L-arabinose [cytosol] -> Undecaprenyl phosphate-4-amino-4-deoxy-L-arabinose [periplasm]
   Genes: KJKPBCMM_03002 and KJKPBCMM_03001

65. 2-Acyl-sn-glycero-3-phosphoethanolamine (n-C12:0) transporter via facilitated diffusion (periplasm)
   2-Acyl-sn-glycero-3-phosphoethanolamine (n-C12:0) [periplasm] -> 2-Acyl-sn-glycero-3-phosphoethanolamine (n-C12:0) [cytosol]
   Genes: KJKPBCMM_03529

66. 2-Acyl-sn-glycero-3-phosphatidate (n-C12:0) transporter via facilitated diffusion (periplasm)
   2-dodecanoyl-sn-glycerol 3-phosphate [periplasm] -> 2-dodecanoyl-sn-glycerol 3-phosphate [cytosol]
   Genes: KJKPBCMM_03529

67. 2-Acyl-sn-glycero-3-phosphoglycerol (n-C18:0) transporter via facilitated diffusion (periplasm)
   2-Acyl-sn-glycero-3-phosphoglycerol (n-C18:0) [periplasm] -> 2-Acyl-sn-glycero-3-phosphoglycerol (n-C18:0) [cytosol]
   Genes: KJKPBCMM_03529

68. 2-Acyl-sn-glycero-3-phosphoglycerol (n-C14:1) transporter via facilitated diffusion (periplasm)
   2-Acyl-sn-glycero-3-phosphoglycerol (n-C14:1) [periplasm] -> 2-Acyl-sn-glycero-3-phosphoglycerol (n-C14:1) [cytosol]
   Genes: KJKPBCMM_03529

69. 2-Acyl-sn-glycero-3-phosphoglycerol (n-C16:1) transporter via facilitated diffusion (periplasm)
   2-Acyl-sn-glycero-3-phosphoglycerol (n-C16:1) [periplasm] -> 2-Acyl-sn-glycero-3-phosphoglycerol (n-C16:1) [cytosol]
   Genes: KJKPBCMM_03529

70. 2-Acyl-sn-glycero-3-phosphoglycerol (n-C18:1) transporter via facilitated diffusion (periplasm)
   2-Acyl-sn-glycero-3-phosphoglycerol (n-C18:1) [periplasm] -> 2-Acyl-sn-glycero-3-phosphoglycerol (n-C18:1) [cytosol]
   Genes: KJKPBCMM_03529

71. Phosphatidylglycerol transport via ABC system (n-C16:1, periplasm)
   ATP(4-) [cytosol] + H2O [cytosol] + Phosphatidylglycerol (dihexadec-9-enoyl, n-C16:1) [cytosol] -> ADP(3-) [cytosol] + hydron [cytosol] + Phosphatidylglycerol (dihexadec-9-enoyl, n-C16:1) [periplasm] + phosphate [cytosol]
   Genes: KJKPBCMM_01748

72. Phosphatidylglycerophosphate transport via ABC system (n-C12:0, periplasm)
   ATP(4-) [cytosol] + H2O [cytosol] + Phosphatidylglycerophosphate (didodecanoyl, n-C12:0) [cytosol] -> ADP(3-) [cytosol] + hydron [cytosol] + Phosphatidylglycerophosphate (didodecanoyl, n-C12:0) [periplasm] + phosphate [cytosol]
   Genes: KJKPBCMM_01748

73. Phosphatidylglycerophosphate transport via ABC system (n-C16:1, periplasm)
   ATP(4-) [cytosol] + H2O [cytosol] + Phosphatidylglycerophosphate (dihexadec-9-enoyl, n-C16:1) [cytosol] -> ADP(3-) [cytosol] + hydron [cytosol] + Phosphatidylglycerophosphate (dihexadec-9-enoyl, n-C16:1) [periplasm] + phosphate [cytosol]
   Genes: KJKPBCMM_01748

74. Phosphatidylglycerophosphate transport via ABC system (n-C18:1, periplasm)
   ATP(4-) [cytosol] + H2O [cytosol] + Phosphatidylglycerophosphate (dioctadec-11-enoyl, n-C18:1) [cytosol] -> ADP(3-) [cytosol] + hydron [cytosol] + Phosphatidylglycerophosphate (dioctadec-11-enoyl, n-C18:1) [periplasm] + phosphate [cytosol]
   Genes: KJKPBCMM_01748

75. Phosphatidate transport via ABC system (n-C12:0, periplasm)
   ATP(4-) [cytosol] + H2O [cytosol] + 1,2-didodecanoyl-sn-glycerol 3-phosphate [cytosol] -> ADP(3-) [cytosol] + hydron [cytosol] + 1,2-didodecanoyl-sn-glycerol 3-phosphate [periplasm] + phosphate [cytosol]
   Genes: KJKPBCMM_01748

76. Phosphatidate transport via ABC system (n-C18:1, periplasm)
   ATP(4-) [cytosol] + H2O [cytosol] + 1,2-dioctadec-11-enoyl-sn-glycerol 3-phosphate [cytosol] -> ADP(3-) [cytosol] + hydron [cytosol] + 1,2-dioctadec-11-enoyl-sn-glycerol 3-phosphate [periplasm] + phosphate [cytosol]
   Genes: KJKPBCMM_01748

77. 2-Acyl-sn-glycero-3-phosphoglycerol (n-C14:0) transporter via facilitated diffusion (periplasm)
   2-Acyl-sn-glycero-3-phosphoglycerol (n-C14:0) [periplasm] -> 2-Acyl-sn-glycero-3-phosphoglycerol (n-C14:0) [cytosol]
   Genes: KJKPBCMM_03529

78. 2-Acyl-sn-glycero-3-phosphoglycerol (n-C16:0) transporter via facilitated diffusion (periplasm)
   2-Acyl-sn-glycero-3-phosphoglycerol (n-C16:0) [periplasm] -> 2-Acyl-sn-glycero-3-phosphoglycerol (n-C16:0) [cytosol]
   Genes: KJKPBCMM_03529

79. Phosphatidylglycerol transport via ABC system (n-C16:0, periplasm)
   ATP(4-) [cytosol] + H2O [cytosol] + Phosphatidylglycerol (dihexadecanoyl, n-C16:0) [cytosol] -> ADP(3-) [cytosol] + hydron [cytosol] + Phosphatidylglycerol (dihexadecanoyl, n-C16:0) [periplasm] + phosphate [cytosol]
   Genes: KJKPBCMM_01748

80. Phosphatidylglycerophosphate transport via ABC system (n-C14:0, periplasm)
   ATP(4-) [cytosol] + H2O [cytosol] + Phosphatidylglycerophosphate (ditetradecanoyl, n-C14:0) [cytosol] -> ADP(3-) [cytosol] + hydron [cytosol] + Phosphatidylglycerophosphate (ditetradecanoyl, n-C14:0) [periplasm] + phosphate [cytosol]
   Genes: KJKPBCMM_01748

81. Maltohexaose transport via diffusion (extracellular to periplasm) irreversible
   Maltohexaose [extracellular space] -> Maltohexaose [periplasm]
   Genes: KJKPBCMM_00355

82. Maltohexaose transport via ABC system (periplasm)
   ATP(4-) [cytosol] + H2O [cytosol] + Maltohexaose [periplasm] -> ADP(3-) [cytosol] + hydron [cytosol] + Maltohexaose [cytosol] + phosphate [cytosol]
   Genes: KJKPBCMM_00352 and KJKPBCMM_00350 and KJKPBCMM_00351 and KJKPBCMM_00354

83. 2,3-diaminopropionate transport via diffusion
   2,3-diaminopropionate [extracellular space] <-> 2,3-diaminopropionate [periplasm]
   Genes: KJKPBCMM_00969 or KJKPBCMM_01763 or KJKPBCMM_02189 or KJKPBCMM_02959

84. Murein polymerizing transglycosylase
   2 undecaprenyldiphospho-N-acetyl-(N-acetylglucosaminyl)muramoyl-L-alanyl-D-gamma-glutamyl-meso-2,6-diaminopimeloyl-D-alanyl-D-alanine(4-) [cytosol] -> 2 hydron [cytosol] + Two linked disacharide pentapeptide murein units (uncrosslinked, middle of chain) [periplasm] + 2 ditrans,polycis-undecaprenyl diphosphate(3-) [cytosol]
   Genes: (KJKPBCMM_01899 and KJKPBCMM_00810 and KJKPBCMM_03891) or (KJKPBCMM_04076 and KJKPBCMM_01899 and KJKPBCMM_00810) or (KJKPBCMM_03238 and KJKPBCMM_01899 and KJKPBCMM_00810) or (KJKPBCMM_00868 and KJKPBCMM_01899 and KJKPBCMM_00810)

85. Murein polymerizing transglycosylase 2 (three linked units)
   Two linked disacharide pentapeptide murein units (uncrosslinked, middle of chain) [periplasm] + undecaprenyldiphospho-N-acetyl-(N-acetylglucosaminyl)muramoyl-L-alanyl-D-gamma-glutamyl-meso-2,6-diaminopimeloyl-D-alanyl-D-alanine(4-) [cytosol] -> hydron [cytosol] + Three linked disacharide pentapeptide murein units (uncrosslinked, middle of chain) [periplasm] + ditrans,polycis-undecaprenyl diphosphate(3-) [cytosol]
   Genes: (KJKPBCMM_00868 and KJKPBCMM_01899 and KJKPBCMM_00810) or (KJKPBCMM_01899 and KJKPBCMM_00810 and KJKPBCMM_03891) or (KJKPBCMM_04076 and KJKPBCMM_01899 and KJKPBCMM_00810) or (KJKPBCMM_03238 and KJKPBCMM_01899 and KJKPBCMM_00810)

86. glucose transport via diffusion (extracellular to periplasm)
   D-glucopyranose [extracellular space] <-> D-glucopyranose [periplasm]
   Genes: KJKPBCMM_00969 or KJKPBCMM_01763 or KJKPBCMM_02189 or KJKPBCMM_02959

87. Core oligosaccharide lipid A transport via ABC system (periplasm)
   ATP(4-) [cytosol] + Core oligosaccharide lipid A [cytosol] + H2O [cytosol] -> ADP(3-) [cytosol] + Core oligosaccharide lipid A [periplasm] + hydron [cytosol] + phosphate [cytosol]
   Genes: KJKPBCMM_01748

88. Core oligosaccharide lipid A transport via ABC system (periplasm to extracellular)
   ATP(4-) [cytosol] + Core oligosaccharide lipid A [periplasm] + H2O [cytosol] -> ADP(3-) [cytosol] + Core oligosaccharide lipid A [extracellular space] + hydron [cytosol] + phosphate [cytosol]
   Genes: KJKPBCMM_01331 and KJKPBCMM_03883 and KJKPBCMM_00586 and KJKPBCMM_03884 and KJKPBCMM_03882 and KJKPBCMM_00778 and KJKPBCMM_00585

89. Phosphatidylethanolamine transport via ABC system (n-C14:1, periplasm)
   ATP(4-) [cytosol] + H2O [cytosol] + Phosphatidylethanolamine (ditetradec-7-enoyl, n-C14:1) [cytosol] -> ADP(3-) [cytosol] + hydron [cytosol] + Phosphatidylethanolamine (ditetradec-7-enoyl, n-C14:1) [periplasm] + phosphate [cytosol]
   Genes: KJKPBCMM_01748

90. Phosphatidylethanolamine transport via ABC system (n-C16:1, periplasm)
   ATP(4-) [cytosol] + H2O [cytosol] + Phosphatidylethanolamine (dihexadec-9enoyl, n-C16:1) [cytosol] -> ADP(3-) [cytosol] + hydron [cytosol] + Phosphatidylethanolamine (dihexadec-9enoyl, n-C16:1) [periplasm] + phosphate [cytosol]
   Genes: KJKPBCMM_01748

91. Phosphatidylglycerol transport via ABC system (n-C14:0, periplasm)
   ATP(4-) [cytosol] + H2O [cytosol] + Phosphatidylglycerol (ditetradecanoyl, n-C14:0) [cytosol] -> ADP(3-) [cytosol] + hydron [cytosol] + Phosphatidylglycerol (ditetradecanoyl, n-C14:0) [periplasm] + phosphate [cytosol]
   Genes: KJKPBCMM_01748

92. Phosphatidylglycerol transport via ABC system (n-C14:1, periplasm)
   ATP(4-) [cytosol] + H2O [cytosol] + Phosphatidylglycerol (ditetradec-7-enoyl, n-C14:1) [cytosol] -> ADP(3-) [cytosol] + hydron [cytosol] + Phosphatidylglycerol (ditetradec-7-enoyl, n-C14:1) [periplasm] + phosphate [cytosol]
   Genes: KJKPBCMM_01748

93. Phosphatidylglycerol transport via ABC system (n-C18:0, periplasm)
   ATP(4-) [cytosol] + H2O [cytosol] + Phosphatidylglycerol (dioctadecanoyl, n-C18:0) [cytosol] -> ADP(3-) [cytosol] + hydron [cytosol] + Phosphatidylglycerol (dioctadecanoyl, n-C18:0) [periplasm] + phosphate [cytosol]
   Genes: KJKPBCMM_01748

94. Phosphatidylglycerol transport via ABC system (n-C18:1, periplasm)
   ATP(4-) [cytosol] + H2O [cytosol] + Phosphatidylglycerol (dioctadec-11-enoyl, n-C18:1) [cytosol] -> ADP(3-) [cytosol] + hydron [cytosol] + Phosphatidylglycerol (dioctadec-11-enoyl, n-C18:1) [periplasm] + phosphate [cytosol]
   Genes: KJKPBCMM_01748

95. Phosphatidylglycerophosphate transport via ABC system (n-C14:1, periplasm)
   ATP(4-) [cytosol] + H2O [cytosol] + Phosphatidylglycerophosphate (ditetradec-7-enoyl, n-C14:1) [cytosol] -> ADP(3-) [cytosol] + hydron [cytosol] + Phosphatidylglycerophosphate (ditetradec-7-enoyl, n-C14:1) [periplasm] + phosphate [cytosol]
   Genes: KJKPBCMM_01748

96. Phosphatidylglycerophosphate transport via ABC system (n-C16:0, periplasm)
   ATP(4-) [cytosol] + H2O [cytosol] + Phosphatidylglycerophosphate (dihexadecanoyl, n-C16:0) [cytosol] -> ADP(3-) [cytosol] + hydron [cytosol] + Phosphatidylglycerophosphate (dihexadecanoyl, n-C16:0) [periplasm] + phosphate [cytosol]
   Genes: KJKPBCMM_01748

97. Phosphatidylglycerophosphate transport via ABC system (n-C18:0, periplasm)
   ATP(4-) [cytosol] + H2O [cytosol] + Phosphatidylglycerophosphate (dioctadecanoyl, n-C18:0) [cytosol] -> ADP(3-) [cytosol] + hydron [cytosol] + Phosphatidylglycerophosphate (dioctadecanoyl, n-C18:0) [periplasm] + phosphate [cytosol]
   Genes: KJKPBCMM_01748

98. Phosphatidylglycerol transport via ABC system (n-C12:0, periplasm)
   ATP(4-) [cytosol] + H2O [cytosol] + Phosphatidylglycerol (didodecanoyl, n-C12:0) [cytosol] -> ADP(3-) [cytosol] + hydron [cytosol] + Phosphatidylglycerol (didodecanoyl, n-C12:0) [periplasm] + phosphate [cytosol]
   Genes: KJKPBCMM_01748

99. Phosphatidylethanolamine transport via ABC system (n-C14:0, periplasm)
   ATP(4-) [cytosol] + H2O [cytosol] + Phosphatidylethanolamine (ditetradecanoyl, n-C14:0) [cytosol] -> ADP(3-) [cytosol] + hydron [cytosol] + Phosphatidylethanolamine (ditetradecanoyl, n-C14:0) [periplasm] + phosphate [cytosol]
   Genes: KJKPBCMM_01748

100. 2-Acyl-sn-glycero-3-phosphoethanolamine (n-C14:1) transporter via facilitated diffusion (periplasm)
   2-Acyl-sn-glycero-3-phosphoethanolamine (n-C14:1) [periplasm] -> 2-Acyl-sn-glycero-3-phosphoethanolamine (n-C14:1) [cytosol]
   Genes: KJKPBCMM_03529

101. 2-Acyl-sn-glycero-3-phosphoethanolamine (n-C16:1) transporter via facilitated diffusion (periplasm)
   2-Acyl-sn-glycero-3-phosphoethanolamine (n-C16:1) [periplasm] -> 2-Acyl-sn-glycero-3-phosphoethanolamine (n-C16:1) [cytosol]
   Genes: KJKPBCMM_03529

102. 2-Acyl-sn-glycero-3-phosphatidate (n-C16:1) transporter via facilitated diffusion (periplasm)
   2-hexadec-9-enoyl-sn-glycerol 3-phosphate [periplasm] -> 2-hexadec-9-enoyl-sn-glycerol 3-phosphate [cytosol]
   Genes: KJKPBCMM_03529

103. 2-Acyl-sn-glycero-3-phosphatidate (n-C18:1) transporter via facilitated diffusion (periplasm)
   2-octadec-11-enoyl-sn-glycerol 3-phosphate [periplasm] -> 2-octadec-11-enoyl-sn-glycerol 3-phosphate [cytosol]
   Genes: KJKPBCMM_03529

104. 2-Acyl-sn-glycero-3-phosphoglycerol (n-C12:0) transporter via facilitated diffusion (periplasm)
   2-Acyl-sn-glycero-3-phosphoglycerol (n-C12:0) [periplasm] -> 2-Acyl-sn-glycero-3-phosphoglycerol (n-C12:0) [cytosol]
   Genes: KJKPBCMM_03529

105. Phosphatidate transport via ABC system (n-C14:1, periplasm)
   ATP(4-) [cytosol] + H2O [cytosol] + 1,2-ditetradec-7-enoyl-sn-glycerol 3-phosphate [cytosol] -> ADP(3-) [cytosol] + hydron [cytosol] + 1,2-ditetradec-7-enoyl-sn-glycerol 3-phosphate [periplasm] + phosphate [cytosol]
   Genes: KJKPBCMM_01748

106. Phosphatidate transport via ABC system (n-C16:1, periplasm)
   ATP(4-) [cytosol] + H2O [cytosol] + 1,2-dihexadec-9-enoyl-sn-glycerol 3-phosphate [cytosol] -> ADP(3-) [cytosol] + hydron [cytosol] + 1,2-dihexadec-9-enoyl-sn-glycerol 3-phosphate [periplasm] + phosphate [cytosol]
   Genes: KJKPBCMM_01748

107. Phosphatidate transport via ABC system (n-C18:0, periplasm)
   ATP(4-) [cytosol] + H2O [cytosol] + 1,2-dioctadecanoyl-sn-glycerol 3-phosphate [cytosol] -> ADP(3-) [cytosol] + hydron [cytosol] + 1,2-dioctadecanoyl-sn-glycerol 3-phosphate [periplasm] + phosphate [cytosol]
   Genes: KJKPBCMM_01748

108. Phosphatidylethanolamine transport via ABC system (n-C12:0, periplasm)
   ATP(4-) [cytosol] + H2O [cytosol] + Phosphatidylethanolamine (didodecanoyl, n-C12:0) [cytosol] -> ADP(3-) [cytosol] + hydron [cytosol] + Phosphatidylethanolamine (didodecanoyl, n-C12:0) [periplasm] + phosphate [cytosol]
   Genes: KJKPBCMM_01748

109. DsbA protein reoxidation reaction (aerobic)
   Periplasmic protein disulfide isomerase I (reduced) [periplasm] + ubiquinone-8 [cytosol] -> Periplasmic protein disulfide isomerase I (oxidized) [periplasm] + ubiquinol-8 [cytosol]
   Genes: KJKPBCMM_01995 and KJKPBCMM_00173

110. Thiol:disulfide reductase (DsbC)
   Protein disulfide isomerase II (oxidized) [periplasm] + Fused thiol:disulfide interchange protein (reduced) [cytosol] -> Protein disulfide isomerase II (reduced) [periplasm] + Fused thiol:disulfide interchange protein (oxidized) [cytosol]
   Genes: KJKPBCMM_01575 and KJKPBCMM_00463

111. 2-Acyl-sn-glycero-3-phosphoethanolamine (n-C18:1) transporter via facilitated diffusion (periplasm)
   2-Acyl-sn-glycero-3-phosphoethanolamine (n-C18:1) [periplasm] -> 2-Acyl-sn-glycero-3-phosphoethanolamine (n-C18:1) [cytosol]
   Genes: KJKPBCMM_03529

112. 2-Acyl-sn-glycero-3-phosphatidate (n-C14:0) transporter via facilitated diffusion (periplasm)
   2-tetradecanoyl-sn-glycerol 3-phosphate [periplasm] -> 2-tetradecanoyl-sn-glycerol 3-phosphate [cytosol]
   Genes: KJKPBCMM_03529

113. 2-Acyl-sn-glycero-3-phosphatidate (n-C16:0) transporter via facilitated diffusion (periplasm)
   2-hexadecanoyl-sn-glycerol 3-phosphate [periplasm] -> 2-hexadecanoyl-sn-glycerol 3-phosphate [cytosol]
   Genes: KJKPBCMM_03529

114. 2-Acyl-sn-glycero-3-phosphatidate (n-C18:0) transporter via facilitated diffusion (periplasm)
   2-octadecanoyl-sn-glycerol 3-phosphate [periplasm] -> 2-octadecanoyl-sn-glycerol 3-phosphate [cytosol]
   Genes: KJKPBCMM_03529

115. 2-Acyl-sn-glycero-3-phosphatidate (n-C14:1) transporter via facilitated diffusion (periplasm)
   2-tetradec-7-enoyl-sn-glycerol 3-phosphate [periplasm] -> 2-tetradec-7-enoyl-sn-glycerol 3-phosphate [cytosol]
   Genes: KJKPBCMM_03529

116. Phosphatidylethanolamine transport via ABC system (n-C18:1, periplasm)
   ATP(4-) [cytosol] + H2O [cytosol] + Phosphatidylethanolamine (dioctadec-11-enoyl, n-C18:1) [cytosol] -> ADP(3-) [cytosol] + hydron [cytosol] + Phosphatidylethanolamine (dioctadec-11-enoyl, n-C18:1) [periplasm] + phosphate [cytosol]
   Genes: KJKPBCMM_01748

117. Thiol:disulfide reductase (DsbG)
   Fused thiol:disulfide interchange protein (reduced) [cytosol] + Periplasmic disulfide isomerase/thiol-disulphide oxidase (oxidized) [periplasm] -> Fused thiol:disulfide interchange protein (oxidized) [cytosol] + Periplasmic disulfide isomerase/thiol-disulphide oxidase (reduced) [periplasm]
   Genes: KJKPBCMM_01293 and KJKPBCMM_00463

118. Arabinose modified core oligosaccharide lipid A transport via ABC system (periplasm to extracellular)
   4-Amino-4-deoxy-L-arabinose modified core oligosaccharide lipid A [periplasm] + ATP(4-) [cytosol] + H2O [cytosol] -> 4-Amino-4-deoxy-L-arabinose modified core oligosaccharide lipid A [extracellular space] + ADP(3-) [cytosol] + hydron [cytosol] + phosphate [cytosol]
   Genes: KJKPBCMM_00586 and KJKPBCMM_00585 and KJKPBCMM_03882 and KJKPBCMM_03884 and KJKPBCMM_03883 and KJKPBCMM_00778 and KJKPBCMM_01331

119. Enterobacterial common antigen (x4) core oligosaccharide lipid A transport via ABC system (periplasm to extracellular)
   ATP(4-) [cytosol] + (enterobacterial common antigen)x4 core oligosaccharide lipid A [periplasm] + H2O [cytosol] -> ADP(3-) [cytosol] + (enterobacterial common antigen)x4 core oligosaccharide lipid A [extracellular space] + hydron [cytosol] + phosphate [cytosol]
   Genes: KJKPBCMM_00586 and KJKPBCMM_00585 and KJKPBCMM_03882 and KJKPBCMM_03884 and KJKPBCMM_03883 and KJKPBCMM_00778 and KJKPBCMM_01331

120. Core oligosaccharide lipid A diphosphate transport via ABC system (periplasm to extracellular)
   ATP(4-) [cytosol] + Core oligosaccharide lipid A diphosphate [periplasm] + H2O [cytosol] -> ADP(3-) [cytosol] + Core oligosaccharide lipid A diphosphate [extracellular space] + hydron [cytosol] + phosphate [cytosol]
   Genes: KJKPBCMM_00586 and KJKPBCMM_00585 and KJKPBCMM_03882 and KJKPBCMM_03884 and KJKPBCMM_03883 and KJKPBCMM_00778 and KJKPBCMM_01331

121. 23dhbsz3 Fe III transport via ABC system periplasm
   ATP(4-) [cytosol] + 2-3-dihydroxybenzoylserine trimer-Fe-III [periplasm] + H2O [cytosol] -> ADP(3-) [cytosol] + 2-3-dihydroxybenzoylserine trimer-Fe-III [cytosol] + hydron [cytosol] + phosphate [cytosol]
   Genes: KJKPBCMM_01274 and KJKPBCMM_01275 and KJKPBCMM_01276 and KJKPBCMM_01278

122. FAD transporter, periplasm
   FAD [cytosol] -> FAD [periplasm]
   Genes: KJKPBCMM_02734

123. Transport of poly-?-1,6-N-acetyl-D-glucosamine (poly-?-1,6-N-acetyl-D-glucosamine synthase)
   Poly-?-1,6-N-acetyl-D-glucosamine [cytosol] -> Poly-?-1,6-N-acetyl-D-glucosamine [periplasm]
   Genes: KJKPBCMM_01856 and KJKPBCMM_01857

124. FAD transport, outer membrane
   FAD [periplasm] <-> FAD [extracellular space]
   Genes: KJKPBCMM_00969 or KJKPBCMM_02959 or KJKPBCMM_02189 or KJKPBCMM_01763

125. 1-O-methyl-Beta-D-glucuronate via diffusion (extracellular)
   1-O-methyl-Beta-D-glucuronate [extracellular space] <-> 1-O-methyl-Beta-D-glucuronate [periplasm]
   Genes: KJKPBCMM_02189 or KJKPBCMM_00969 or KJKPBCMM_02959 or KJKPBCMM_01763

126. FMN transporter, periplasm
   FMN [cytosol] -> FMN [periplasm]
   Genes: KJKPBCMM_02734

127. FMN transport, outer membrane
   FMN [periplasm] <-> FMN [extracellular space]
   Genes: KJKPBCMM_01763 or KJKPBCMM_00969 or KJKPBCMM_02959 or KJKPBCMM_02189

128. manganese transport in via permease (no H+)
   manganese(2+) [cytosol] -> manganese(2+) [periplasm]
   Genes: KJKPBCMM_02621

129. O16 antigen (x4) core oligosaccharide lipid A transport via ABC system (periplasm to extracellular)
   ATP(4-) [cytosol] + H2O [cytosol] + (O16 antigen)x4 core oligosaccharide lipid A [periplasm] -> ADP(3-) [cytosol] + hydron [cytosol] + (O16 antigen)x4 core oligosaccharide lipid A [extracellular space] + phosphate [cytosol]
   Genes: KJKPBCMM_00586 and KJKPBCMM_00585 and KJKPBCMM_03882 and KJKPBCMM_03884 and KJKPBCMM_03883 and KJKPBCMM_00778 and KJKPBCMM_01331

130. Phosphoethanolamine lipid A transport via ABC system (periplasm to extracellular)
   ATP(4-) [cytosol] + Phosphoethanolamine KDO(2)-lipid (A) [periplasm] + H2O [cytosol] -> ADP(3-) [cytosol] + Phosphoethanolamine KDO(2)-lipid (A) [extracellular space] + hydron [cytosol] + phosphate [cytosol]
   Genes: KJKPBCMM_00586 and KJKPBCMM_00585 and KJKPBCMM_03882 and KJKPBCMM_03884 and KJKPBCMM_03883 and KJKPBCMM_00778 and KJKPBCMM_01331

131. O16 antigen (flippase, cytoplasm to periplasm)
   O16 antigen undecaprenyl diphosphate [cytosol] -> O16 antigen undecaprenyl diphosphate [periplasm]
   Genes: GAP

132. Phosphoethanolamine lipid IVa transport via vector periplasm to extracellular
   1' Phosphoethanolamin lipidIVa [periplasm] -> Periplasmic lipid A binding protein [periplasm] + 1' Phosphoethanolamin lipidIVa [extracellular space]
   Genes: KJKPBCMM_02208